A KEGG organism pathway
Organism: Burkholderia plantarii ATCC 43733 (Prokaryotes > Bacteria > Betaproteobacteria > Burkholderia)
Projected from a reference pathway through KEGG orthologs, so not all of it need apply to this organism.

## Reaction sequence 1
1. Acetyl-[acyl-carrier protein] + Malonyl-[acyl-carrier protein] => Acetoacetyl-[acp]. Acetyl-[acyl-carrier protein] + Malonyl-[acyl-carrier protein] <=> Acetoacetyl-[acp] + CO2 + Acyl-carrier protein (R04355, EC 2.3.1.179, 2.3.1.41). Catalysed by 3-oxoacyl-[acyl-carrier-protein] synthase I: bpln_1g12470, bpln_1g12510; 3-oxoacyl-[acyl-carrier-protein] synthase II: bpln_1g09500, bpln_1g12500, bpln_1g13590, bpln_1g18830, bpln_1g18840.
2. Acetoacetyl-[acp] => (3R)-3-Hydroxybutanoyl-[acyl-carrier protein]. (3R)-3-Hydroxybutanoyl-[acyl-carrier protein] + NADP+ <=> Acetoacetyl-[acp] + NADPH + H+ (R04533, EC 1.1.1.100). Catalysed by 3-oxoacyl-[acyl-carrier protein] reductase: bpln_1g09480, bpln_1g12490, bpln_1g17840, bpln_1g18780, bpln_1g21220, bpln_1g23280, bpln_1g27430, bpln_1g28430, bpln_2g04060, bpln_2g15140, bpln_2g19100.
3. (3R)-3-Hydroxybutanoyl-[acyl-carrier protein] => But-2-enoyl-[acyl-carrier protein]. (3R)-3-Hydroxybutanoyl-[acyl-carrier protein] <=> But-2-enoyl-[acyl-carrier protein] + H2O (R04428, EC 4.2.1.59). Catalysed by 3-hydroxyacyl-[acyl-carrier-protein] dehydratase: bpln_1g18760, bpln_1g24130.
4. But-2-enoyl-[acyl-carrier protein] => Butyryl-[acp]. Butyryl-[acp] + NAD+ <=> But-2-enoyl-[acyl-carrier protein] + NADH + H+ (R04429, EC 1.3.1.9). Catalysed by enoyl-[acyl-carrier protein] reductase / trans-2-enoyl-CoA reductase (NAD+): bpln_2g27060.
5. Butyryl-[acp] + Malonyl-[acyl-carrier protein] => 3-Oxohexanoyl-[acp]. Butyryl-[acp] + Malonyl-[acyl-carrier protein] <=> 3-Oxohexanoyl-[acp] + CO2 + Acyl-carrier protein (R04952, EC 2.3.1.179, 2.3.1.41). Catalysed by 3-oxoacyl-[acyl-carrier-protein] synthase I: bpln_1g12470, bpln_1g12510; 3-oxoacyl-[acyl-carrier-protein] synthase II: bpln_1g09500, bpln_1g12500, bpln_1g13590, bpln_1g18830, bpln_1g18840.
6. 3-Oxohexanoyl-[acp] => (3R)-3-Hydroxyhexanoyl-[acyl-carrier protein]. (3R)-3-Hydroxyhexanoyl-[acyl-carrier protein] + NADP+ <=> 3-Oxohexanoyl-[acp] + NADPH + H+ (R04953, EC 1.1.1.100). Catalysed by 3-oxoacyl-[acyl-carrier protein] reductase: bpln_1g09480, bpln_1g12490, bpln_1g17840, bpln_1g18780, bpln_1g21220, bpln_1g23280, bpln_1g27430, bpln_1g28430, bpln_2g04060, bpln_2g15140, bpln_2g19100.
7. (3R)-3-Hydroxyhexanoyl-[acyl-carrier protein] => trans-Hex-2-enoyl-[acp]. (3R)-3-Hydroxyhexanoyl-[acyl-carrier protein] <=> trans-Hex-2-enoyl-[acp] + H2O (R04954, EC 4.2.1.59). Catalysed by 3-hydroxyacyl-[acyl-carrier-protein] dehydratase: bpln_1g18760, bpln_1g24130.
8. trans-Hex-2-enoyl-[acp] => Hexanoyl-[acp]. Hexanoyl-[acp] + NAD+ <=> trans-Hex-2-enoyl-[acp] + NADH + H+ (R04955, EC 1.3.1.9). Catalysed by enoyl-[acyl-carrier protein] reductase / trans-2-enoyl-CoA reductase (NAD+): bpln_2g27060.
9. Hexanoyl-[acp] + Malonyl-[acyl-carrier protein] => 3-Oxooctanoyl-[acp]. Hexanoyl-[acp] + Malonyl-[acyl-carrier protein] <=> 3-Oxooctanoyl-[acp] + CO2 + Acyl-carrier protein (R04957, EC 2.3.1.179, 2.3.1.41). Catalysed by 3-oxoacyl-[acyl-carrier-protein] synthase I: bpln_1g12470, bpln_1g12510; 3-oxoacyl-[acyl-carrier-protein] synthase II: bpln_1g09500, bpln_1g12500, bpln_1g13590, bpln_1g18830, bpln_1g18840.
10. 3-Oxooctanoyl-[acp] => (3R)-3-Hydroxyoctanoyl-[acyl-carrier protein]. (3R)-3-Hydroxyoctanoyl-[acyl-carrier protein] + NADP+ <=> 3-Oxooctanoyl-[acp] + NADPH + H+ (R04536, EC 1.1.1.100). Catalysed by 3-oxoacyl-[acyl-carrier protein] reductase: bpln_1g09480, bpln_1g12490, bpln_1g17840, bpln_1g18780, bpln_1g21220, bpln_1g23280, bpln_1g27430, bpln_1g28430, bpln_2g04060, bpln_2g15140, bpln_2g19100.
11. (3R)-3-Hydroxyoctanoyl-[acyl-carrier protein] => trans-Oct-2-enoyl-[acp]. (3R)-3-Hydroxyoctanoyl-[acyl-carrier protein] <=> trans-Oct-2-enoyl-[acp] + H2O (R04537, EC 4.2.1.59). Catalysed by 3-hydroxyacyl-[acyl-carrier-protein] dehydratase: bpln_1g18760, bpln_1g24130.
12. trans-Oct-2-enoyl-[acp] => Octanoyl-[acp]. Octanoyl-[acp] + NAD+ <=> trans-Oct-2-enoyl-[acp] + NADH + H+ (R04958, EC 1.3.1.9). Catalysed by enoyl-[acyl-carrier protein] reductase / trans-2-enoyl-CoA reductase (NAD+): bpln_2g27060.
13. Octanoyl-[acp] + Malonyl-[acyl-carrier protein] => 3-Oxodecanoyl-[acp]. Octanoyl-[acp] + Malonyl-[acyl-carrier protein] <=> 3-Oxodecanoyl-[acp] + CO2 + Acyl-carrier protein (R04960, EC 2.3.1.179, 2.3.1.41). Catalysed by 3-oxoacyl-[acyl-carrier-protein] synthase I: bpln_1g12470, bpln_1g12510; 3-oxoacyl-[acyl-carrier-protein] synthase II: bpln_1g09500, bpln_1g12500, bpln_1g13590, bpln_1g18830, bpln_1g18840.
14. 3-Oxodecanoyl-[acp] => (3R)-3-Hydroxydecanoyl-[acyl-carrier protein]. (3R)-3-Hydroxydecanoyl-[acyl-carrier protein] + NADP+ <=> 3-Oxodecanoyl-[acp] + NADPH (R04534, EC 1.1.1.100). Catalysed by 3-oxoacyl-[acyl-carrier protein] reductase: bpln_1g09480, bpln_1g12490, bpln_1g17840, bpln_1g18780, bpln_1g21220, bpln_1g23280, bpln_1g27430, bpln_1g28430, bpln_2g04060, bpln_2g15140, bpln_2g19100.
15. (3R)-3-Hydroxydecanoyl-[acyl-carrier protein] => trans-Dec-2-enoyl-[acp]. (3R)-3-Hydroxydecanoyl-[acyl-carrier protein] <=> trans-Dec-2-enoyl-[acp] + H2O (R04535, EC 4.2.1.59). Catalysed by 3-hydroxyacyl-[acyl-carrier-protein] dehydratase: bpln_1g18760, bpln_1g24130.
16. trans-Dec-2-enoyl-[acp] => Decanoyl-[acp]. Decanoyl-[acp] + NAD+ <=> trans-Dec-2-enoyl-[acp] + NADH + H+ (R04961, EC 1.3.1.9). Catalysed by enoyl-[acyl-carrier protein] reductase / trans-2-enoyl-CoA reductase (NAD+): bpln_2g27060.
17. Decanoyl-[acp] + Malonyl-[acyl-carrier protein] => 3-Oxododecanoyl-[acp]. Decanoyl-[acp] + Malonyl-[acyl-carrier protein] <=> 3-Oxododecanoyl-[acp] + CO2 + Acyl-carrier protein (R04963, EC 2.3.1.179, 2.3.1.41). Catalysed by 3-oxoacyl-[acyl-carrier-protein] synthase I: bpln_1g12470, bpln_1g12510; 3-oxoacyl-[acyl-carrier-protein] synthase II: bpln_1g09500, bpln_1g12500, bpln_1g13590, bpln_1g18830, bpln_1g18840.
18. 3-Oxododecanoyl-[acp] => (3R)-3-Hydroxydodecanoyl-[acyl-carrier protein]. (3R)-3-Hydroxydodecanoyl-[acyl-carrier protein] + NADP+ <=> 3-Oxododecanoyl-[acp] + NADPH + H+ (R04964, EC 1.1.1.100). Catalysed by 3-oxoacyl-[acyl-carrier protein] reductase: bpln_1g09480, bpln_1g12490, bpln_1g17840, bpln_1g18780, bpln_1g21220, bpln_1g23280, bpln_1g27430, bpln_1g28430, bpln_2g04060, bpln_2g15140, bpln_2g19100.
19. (3R)-3-Hydroxydodecanoyl-[acyl-carrier protein] => trans-Dodec-2-enoyl-[acp]. (3R)-3-Hydroxydodecanoyl-[acyl-carrier protein] <=> trans-Dodec-2-enoyl-[acp] + H2O (R04965, EC 4.2.1.59). Catalysed by 3-hydroxyacyl-[acyl-carrier-protein] dehydratase: bpln_1g18760, bpln_1g24130.
20. trans-Dodec-2-enoyl-[acp] => Dodecanoyl-[acyl-carrier protein]. Dodecanoyl-[acyl-carrier protein] + NAD+ <=> trans-Dodec-2-enoyl-[acp] + NADH + H+ (R04724, EC 1.3.1.9). Catalysed by enoyl-[acyl-carrier protein] reductase / trans-2-enoyl-CoA reductase (NAD+): bpln_2g27060.
21. Dodecanoyl-[acyl-carrier protein] + Malonyl-[acyl-carrier protein] => 3-Oxotetradecanoyl-[acp]. Dodecanoyl-[acyl-carrier protein] + Malonyl-[acyl-carrier protein] <=> 3-Oxotetradecanoyl-[acp] + CO2 + Acyl-carrier protein (R04726, EC 2.3.1.179, 2.3.1.41). Catalysed by 3-oxoacyl-[acyl-carrier-protein] synthase I: bpln_1g12470, bpln_1g12510; 3-oxoacyl-[acyl-carrier-protein] synthase II: bpln_1g09500, bpln_1g12500, bpln_1g13590, bpln_1g18830, bpln_1g18840.
22. 3-Oxotetradecanoyl-[acp] => (3R)-3-Hydroxytetradecanoyl-[acyl-carrier protein]. (3R)-3-Hydroxytetradecanoyl-[acyl-carrier protein] + NADP+ <=> 3-Oxotetradecanoyl-[acp] + NADPH + H+ (R04566, EC 1.1.1.100). Catalysed by 3-oxoacyl-[acyl-carrier protein] reductase: bpln_1g09480, bpln_1g12490, bpln_1g17840, bpln_1g18780, bpln_1g21220, bpln_1g23280, bpln_1g27430, bpln_1g28430, bpln_2g04060, bpln_2g15140, bpln_2g19100.
23. (3R)-3-Hydroxytetradecanoyl-[acyl-carrier protein] => trans-Tetradec-2-enoyl-[acp]. (3R)-3-Hydroxytetradecanoyl-[acyl-carrier protein] <=> trans-Tetradec-2-enoyl-[acp] + H2O (R04568, EC 4.2.1.59). Catalysed by 3-hydroxyacyl-[acyl-carrier-protein] dehydratase: bpln_1g18760, bpln_1g24130.
24. trans-Tetradec-2-enoyl-[acp] => Tetradecanoyl-[acp]. Tetradecanoyl-[acp] + NAD+ <=> trans-Tetradec-2-enoyl-[acp] + NADH + H+ (R04966, EC 1.3.1.9). Catalysed by enoyl-[acyl-carrier protein] reductase / trans-2-enoyl-CoA reductase (NAD+): bpln_2g27060.
25. Tetradecanoyl-[acp] + Malonyl-[acyl-carrier protein] => 3-Oxohexadecanoyl-[acp]. Tetradecanoyl-[acp] + Malonyl-[acyl-carrier protein] <=> 3-Oxohexadecanoyl-[acp] + CO2 + Acyl-carrier protein (R04968, EC 2.3.1.179, 2.3.1.41). Catalysed by 3-oxoacyl-[acyl-carrier-protein] synthase I: bpln_1g12470, bpln_1g12510; 3-oxoacyl-[acyl-carrier-protein] synthase II: bpln_1g09500, bpln_1g12500, bpln_1g13590, bpln_1g18830, bpln_1g18840.
26. 3-Oxohexadecanoyl-[acp] => (3R)-3-Hydroxypalmitoyl-[acyl-carrier protein]. (3R)-3-Hydroxypalmitoyl-[acyl-carrier protein] + NADP+ <=> 3-Oxohexadecanoyl-[acp] + NADPH + H+ (R04543, EC 1.1.1.100). Catalysed by 3-oxoacyl-[acyl-carrier protein] reductase: bpln_1g09480, bpln_1g12490, bpln_1g17840, bpln_1g18780, bpln_1g21220, bpln_1g23280, bpln_1g27430, bpln_1g28430, bpln_2g04060, bpln_2g15140, bpln_2g19100.
27. (3R)-3-Hydroxypalmitoyl-[acyl-carrier protein] => trans-Hexadec-2-enoyl-[acp]. (3R)-3-Hydroxypalmitoyl-[acyl-carrier protein] <=> trans-Hexadec-2-enoyl-[acp] + H2O (R04544, EC 4.2.1.59). Catalysed by 3-hydroxyacyl-[acyl-carrier-protein] dehydratase: bpln_1g18760, bpln_1g24130.
28. trans-Hexadec-2-enoyl-[acp] => Hexadecanoyl-[acp]. Hexadecanoyl-[acp] + NAD+ <=> trans-Hexadec-2-enoyl-[acp] + NADH + H+ (R04969, EC 1.3.1.9). Catalysed by enoyl-[acyl-carrier protein] reductase / trans-2-enoyl-CoA reductase (NAD+): bpln_2g27060.

## Reaction sequence 2
1. Palmitoyl-CoA => trans-Hexadec-2-enoyl-CoA. Palmitoyl-CoA + FAD <=> trans-Hexadec-2-enoyl-CoA + FADH2 (R01279, EC 1.3.3.6, 1.3.8.7). Catalysed by acyl-CoA oxidase: bpln_1g17960; acyl-CoA dehydrogenase: bpln_1g14530, bpln_1g18790, bpln_1g19450, bpln_1g26830, bpln_2g22620.
2. trans-Hexadec-2-enoyl-CoA <=> (S)-3-Hydroxyhexadecanoyl-CoA. (S)-3-Hydroxyhexadecanoyl-CoA <=> trans-Hexadec-2-enoyl-CoA + H2O (R04738, EC 4.2.1.17). Catalysed by enoyl-CoA hydratase: bpln_1g04220.
3. (S)-3-Hydroxyhexadecanoyl-CoA <=> 3-Oxopalmitoyl-CoA. (S)-3-Hydroxyhexadecanoyl-CoA + NAD+ <=> 3-Oxopalmitoyl-CoA + NADH + H+ (R04737, EC 1.1.1.35). Catalysed by 3-hydroxyacyl-CoA dehydrogenase: bpln_1g22360, bpln_1g31350, bpln_1g32740.
4. 3-Oxopalmitoyl-CoA <=> Tetradecanoyl-CoA + Acetyl-CoA. Tetradecanoyl-CoA + Acetyl-CoA <=> CoA + 3-Oxopalmitoyl-CoA (R03991, EC 2.3.1.16). Catalysed by acetyl-CoA acyltransferase: bpln_1g22340, bpln_1g31340.
5. Tetradecanoyl-CoA => trans-Tetradec-2-enoyl-CoA. Tetradecanoyl-CoA + FAD <=> trans-Tetradec-2-enoyl-CoA + FADH2 (R03990, EC 1.3.3.6, 1.3.8.7). Catalysed by acyl-CoA oxidase: bpln_1g17960; acyl-CoA dehydrogenase: bpln_1g14530, bpln_1g18790, bpln_1g19450, bpln_1g26830, bpln_2g22620.
6. trans-Tetradec-2-enoyl-CoA <=> (S)-3-Hydroxytetradecanoyl-CoA. (S)-3-Hydroxytetradecanoyl-CoA <=> trans-Tetradec-2-enoyl-CoA + H2O (R04740, EC 4.2.1.17). Catalysed by enoyl-CoA hydratase: bpln_1g04220.
7. (S)-3-Hydroxytetradecanoyl-CoA <=> 3-Oxotetradecanoyl-CoA. (S)-3-Hydroxytetradecanoyl-CoA + NAD+ <=> 3-Oxotetradecanoyl-CoA + NADH (R04739, EC 1.1.1.35). Catalysed by 3-hydroxyacyl-CoA dehydrogenase: bpln_1g22360, bpln_1g31350, bpln_1g32740.
8. 3-Oxotetradecanoyl-CoA <=> Lauroyl-CoA + Acetyl-CoA. Lauroyl-CoA + Acetyl-CoA <=> CoA + 3-Oxotetradecanoyl-CoA (R03858, EC 2.3.1.16). Catalysed by acetyl-CoA acyltransferase: bpln_1g22340, bpln_1g31340.
9. Lauroyl-CoA => 2-trans-Dodecenoyl-CoA. Lauroyl-CoA + FAD <=> 2-trans-Dodecenoyl-CoA + FADH2 (R03857, EC 1.3.3.6, 1.3.8.7). Catalysed by acyl-CoA oxidase: bpln_1g17960; acyl-CoA dehydrogenase: bpln_1g14530, bpln_1g18790, bpln_1g19450, bpln_1g26830, bpln_2g22620.
10. 2-trans-Dodecenoyl-CoA <=> (S)-3-Hydroxydodecanoyl-CoA. (S)-3-Hydroxydodecanoyl-CoA <=> 2-trans-Dodecenoyl-CoA + H2O (R04170, EC 4.2.1.17). Catalysed by enoyl-CoA hydratase: bpln_1g04220.
11. (S)-3-Hydroxydodecanoyl-CoA <=> 3-Oxododecanoyl-CoA. (S)-3-Hydroxydodecanoyl-CoA + NAD+ <=> 3-Oxododecanoyl-CoA + NADH + H+ (R04741, EC 1.1.1.35). Catalysed by 3-hydroxyacyl-CoA dehydrogenase: bpln_1g22360, bpln_1g31350, bpln_1g32740.
12. 3-Oxododecanoyl-CoA <=> Decanoyl-CoA + Acetyl-CoA. Decanoyl-CoA + Acetyl-CoA <=> CoA + 3-Oxododecanoyl-CoA (R04742, EC 2.3.1.16). Catalysed by acetyl-CoA acyltransferase: bpln_1g22340, bpln_1g31340.
13. Decanoyl-CoA => trans-Dec-2-enoyl-CoA. Decanoyl-CoA + FAD <=> trans-Dec-2-enoyl-CoA + FADH2 (R04754, EC 1.3.3.6, 1.3.8.7). Catalysed by acyl-CoA oxidase: bpln_1g17960; acyl-CoA dehydrogenase: bpln_1g14530, bpln_1g18790, bpln_1g19450, bpln_1g26830, bpln_2g22620.
14. trans-Dec-2-enoyl-CoA <=> (S)-Hydroxydecanoyl-CoA. (S)-Hydroxydecanoyl-CoA <=> trans-Dec-2-enoyl-CoA + H2O (R04744, EC 4.2.1.17). Catalysed by enoyl-CoA hydratase: bpln_1g04220.
15. (S)-Hydroxydecanoyl-CoA <=> 3-Oxodecanoyl-CoA. (S)-Hydroxydecanoyl-CoA + NAD+ <=> 3-Oxodecanoyl-CoA + NADH + H+ (R04743, EC 1.1.1.35). Catalysed by 3-hydroxyacyl-CoA dehydrogenase: bpln_1g22360, bpln_1g31350, bpln_1g32740.
16. 3-Oxodecanoyl-CoA <=> Octanoyl-CoA + Acetyl-CoA. Octanoyl-CoA + Acetyl-CoA <=> CoA + 3-Oxodecanoyl-CoA (R03778, EC 2.3.1.16). Catalysed by acetyl-CoA acyltransferase: bpln_1g22340, bpln_1g31340.
17. Octanoyl-CoA => trans-Oct-2-enoyl-CoA. Octanoyl-CoA + FAD <=> trans-Oct-2-enoyl-CoA + FADH2 (R03777, EC 1.3.3.6, 1.3.8.7). Catalysed by acyl-CoA oxidase: bpln_1g17960; acyl-CoA dehydrogenase: bpln_1g14530, bpln_1g18790, bpln_1g19450, bpln_1g26830, bpln_2g22620.
18. trans-Oct-2-enoyl-CoA <=> (S)-3-Hydroxyoctanoyl-CoA. (S)-3-Hydroxyoctanoyl-CoA <=> trans-Oct-2-enoyl-CoA + H2O (R04746, EC 4.2.1.17). Catalysed by enoyl-CoA hydratase: bpln_1g04220.
19. (S)-3-Hydroxyoctanoyl-CoA <=> 3-Oxooctanoyl-CoA. (S)-3-Hydroxyoctanoyl-CoA + NAD+ <=> 3-Oxooctanoyl-CoA + NADH + H+ (R04745, EC 1.1.1.35). Catalysed by 3-hydroxyacyl-CoA dehydrogenase: bpln_1g22360, bpln_1g31350, bpln_1g32740.
20. 3-Oxooctanoyl-CoA <=> Hexanoyl-CoA + Acetyl-CoA. Hexanoyl-CoA + Acetyl-CoA <=> CoA + 3-Oxooctanoyl-CoA (R04747, EC 2.3.1.16). Catalysed by acetyl-CoA acyltransferase: bpln_1g22340, bpln_1g31340.
21. Hexanoyl-CoA => trans-Hex-2-enoyl-CoA. Hexanoyl-CoA + FAD <=> trans-Hex-2-enoyl-CoA + FADH2 (R04751, EC 1.3.3.6, 1.3.8.7). Catalysed by acyl-CoA oxidase: bpln_1g17960; acyl-CoA dehydrogenase: bpln_1g14530, bpln_1g18790, bpln_1g19450, bpln_1g26830, bpln_2g22620.
22. trans-Hex-2-enoyl-CoA <=> (S)-Hydroxyhexanoyl-CoA. (S)-Hydroxyhexanoyl-CoA <=> trans-Hex-2-enoyl-CoA + H2O (R04749, EC 4.2.1.17). Catalysed by enoyl-CoA hydratase: bpln_1g04220.
23. (S)-Hydroxyhexanoyl-CoA <=> 3-Oxohexanoyl-CoA. (S)-Hydroxyhexanoyl-CoA + NAD+ <=> 3-Oxohexanoyl-CoA + NADH + H+ (R04748, EC 1.1.1.35). Catalysed by 3-hydroxyacyl-CoA dehydrogenase: bpln_1g22360, bpln_1g31350, bpln_1g32740.
24. 3-Oxohexanoyl-CoA <=> Butanoyl-CoA + Acetyl-CoA. Acetyl-CoA + Butanoyl-CoA <=> CoA + 3-Oxohexanoyl-CoA (R01177, EC 2.3.1.16, 2.3.1.9). Catalysed by acetyl-CoA C-acetyltransferase: bpln_1g20210, bpln_1g21310, bpln_1g22340, bpln_1g33180, bpln_2g15920; acetyl-CoA acyltransferase: bpln_1g22340, bpln_1g31340.
25. Butanoyl-CoA <=> Crotonoyl-CoA. Butanoyl-CoA + FAD <=> FADH2 + Crotonoyl-CoA (R01175, EC 1.3.3.6, 1.3.8.7). Catalysed by acyl-CoA oxidase: bpln_1g17960; acyl-CoA dehydrogenase: bpln_1g14530, bpln_1g18790, bpln_1g19450, bpln_1g26830, bpln_2g22620.
26. Crotonoyl-CoA <=> (S)-3-Hydroxybutanoyl-CoA. (S)-3-Hydroxybutanoyl-CoA <=> Crotonoyl-CoA + H2O (R03026, EC 4.2.1.17). Catalysed by enoyl-CoA hydratase: bpln_1g04220.
27. (S)-3-Hydroxybutanoyl-CoA <=> Acetoacetyl-CoA. (S)-3-Hydroxybutanoyl-CoA + NAD+ <=> Acetoacetyl-CoA + NADH + H+ (R01975, EC 1.1.1.35). Catalysed by 3-hydroxyacyl-CoA dehydrogenase: bpln_1g22360, bpln_1g31350, bpln_1g32740.
28. Acetoacetyl-CoA <=> Acetyl-CoA. 2 Acetyl-CoA <=> CoA + Acetoacetyl-CoA (R00238, EC 2.3.1.16, 2.3.1.9). Catalysed by acetyl-CoA C-acetyltransferase: bpln_1g20210, bpln_1g21310, bpln_1g22340, bpln_1g33180, bpln_2g15920; acetyl-CoA acyltransferase: bpln_1g22340, bpln_1g31340.

## Reaction sequence 3 (genes listed for only part of it)
1. Acetyl-CoA => Malonyl-CoA. ATP + Acetyl-CoA + HCO3- <=> ADP + Orthophosphate + Malonyl-CoA (R00742, EC 6.4.1.2). Catalysed by acetyl-CoA carboxylase, biotin carboxylase subunit: bpln_1g04770; acetyl-CoA carboxylase carboxyl transferase subunit alpha: bpln_1g24900; acetyl-CoA carboxylase carboxyl transferase subunit beta: bpln_2g18760; acetyl-CoA carboxylase biotin carboxyl carrier protein: bpln_1g04780.
2. Malonyl-CoA => Malonyl-[acyl-carrier protein]. Malonyl-CoA + Acyl-carrier protein <=> CoA + Malonyl-[acyl-carrier protein] (R01626, EC 2.3.1.39). Catalysed by [acyl-carrier-protein] S-malonyltransferase: bpln_1g09470, bpln_1g11650.
3. From the substrate of step 1: Acetyl-CoA => Acetyl-[acyl-carrier protein]. Reaction R01624. No gene is listed for this step.
4. Acetyl-[acyl-carrier protein] + Malonyl-[acyl-carrier protein] => Acetoacetyl-[acp]. Reaction R04355 (bpln_1g12470, bpln_1g12510, bpln_1g09500, bpln_1g12500, bpln_1g13590, bpln_1g18830, bpln_1g18840), as in step 1 of reaction sequence 1.
* Alternative to steps 3-4: Acetyl-CoA + Malonyl-[acyl-carrier protein] => Acetoacetyl-[acp]. Acetyl-CoA + Malonyl-[acyl-carrier protein] <=> Acetoacetyl-[acp] + CoA + CO2 (R10707, EC 2.3.1.180). Catalysed by 3-oxoacyl-[acyl-carrier-protein] synthase III: bpln_1g01410, bpln_1g01430, bpln_1g09460.

## Further reactions
* (6Z,9Z,12Z,15Z,18Z,21Z)-Tetracosahexaenoyl-CoA => (2E,6Z,9Z,12Z,15Z,18Z,21Z)-Tetracosaheptaenoyl-CoA. (6Z,9Z,12Z,15Z,18Z,21Z)-Tetracosahexaenoyl-CoA + Oxygen <=> (2E,6Z,9Z,12Z,15Z,18Z,21Z)-Tetracosaheptaenoyl-CoA + Hydrogen peroxide (R07934, EC 1.3.3.6). Catalysed by acyl-CoA oxidase: bpln_1g17960.
* (6Z,9Z,12Z,15Z,18Z)-Tetracosapentaenoyl-CoA => (2E,6Z,9Z,12Z,15Z,18Z)-Tetracosahexaenoyl-CoA. (6Z,9Z,12Z,15Z,18Z)-Tetracosapentaenoyl-CoA + Oxygen <=> (2E,6Z,9Z,12Z,15Z,18Z)-Tetracosahexaenoyl-CoA + Hydrogen peroxide (R07950, EC 1.3.3.6). Catalysed by acyl-CoA oxidase: bpln_1g17960.
* Hexadecanoic acid => Palmitoyl-CoA. ATP + Hexadecanoic acid + CoA <=> AMP + Palmitoyl-CoA + Diphosphate (R01280, EC 6.2.1.3). Catalysed by long-chain-fatty-acid---CoA ligase: bpln_1g04230, bpln_1g16140, bpln_1g18910, bpln_1g29680, bpln_2g00920, bpln_2g12780.
* Hexadecanoyl-[acp] => 3-Oxostearoyl-[acp]. Hexadecanoyl-[acp] + Malonyl-[acyl-carrier protein] <=> 3-Oxostearoyl-[acp] + Acyl-carrier protein + CO2 (R07762, EC 2.3.1.179, 2.3.1.41). Catalysed by 3-oxoacyl-[acyl-carrier-protein] synthase I: bpln_1g12470, bpln_1g12510; 3-oxoacyl-[acyl-carrier-protein] synthase II: bpln_1g09500, bpln_1g12500, bpln_1g13590, bpln_1g18830, bpln_1g18840.
* 3-Oxostearoyl-[acp] => (3R)-3-Hydroxyoctadecanoyl-[acyl-carrier protein]. 3-Oxostearoyl-[acp] + NADPH + H+ <=> (3R)-3-Hydroxyoctadecanoyl-[acyl-carrier protein] + NADP+ (R07763, EC 1.1.1.100). Catalysed by 3-oxoacyl-[acyl-carrier protein] reductase: bpln_1g09480, bpln_1g12490, bpln_1g17840, bpln_1g18780, bpln_1g21220, bpln_1g23280, bpln_1g27430, bpln_1g28430, bpln_2g04060, bpln_2g15140, bpln_2g19100.
* (3R)-3-Hydroxyoctadecanoyl-[acyl-carrier protein] => (2E)-Octadecenoyl-[acp]. (3R)-3-Hydroxyoctadecanoyl-[acyl-carrier protein] <=> (2E)-Octadecenoyl-[acp] + H2O (R07764, EC 2.3.1.-, 4.2.1.-). Catalysed by 3-hydroxyacyl-[acyl-carrier-protein] dehydratase: bpln_1g18760, bpln_1g24130.
* Links Stearoyl-CoA and Oleoyl-CoA. Stearoyl-CoA + 2 Ferrocytochrome b5 + Oxygen + 2 H+ <=> Oleoyl-CoA + 2 Ferricytochrome b5 + 2 H2O (R02222, EC 1.14.19.1). Catalysed by stearoyl-CoA desaturase (Delta-9 desaturase): bpln_1g29160, bpln_2g06170, bpln_2g06180.

The pathway described above: Fatty acid metabolism - Burkholderia plantarii ATCC 43733
KEGG pathway bpla01212
Class: Pathway map

## Modules complete in this genome
* beta-Oxidation, acyl-CoA synthesis (M00086)
* Fatty acid biosynthesis, initiation (M00082)
* Fatty acid biosynthesis, elongation (M00083)
* beta-Oxidation (M00087)
